Pentose phosphate pathway in Clostridioides difficile 630
Subsystem of Clostridium difficile 630 (csbl/Jenior_CdifficileGENRE_2021), a genome-scale metabolic model of Clostridioides difficile 630. It holds 11 reactions and 18 genes.
The model file names no subsystems; reactions are grouped by the subsystem or pathway that their identifiers have in BiGG, VMH, KEGG or MetaCyc, so a group may be only a fragment of its pathway.

1. 2-dehydro-3-deoxy-D-gluconate-6-phosphate D-glyceraldehyde-3-phosphate-lyase, EC 4.1.2.-, 4.1.2.14
   2-Keto-3-deoxy-6-phosphogluconate <=> Pyruvate + Glyceraldehyde3-phosphate  (cytosol)
   Genes: 272563_._8_._peg_._3799 and 272563_._8_._peg_._3799

2. sedoheptulose-7-phosphate:D-glyceraldehyde-3-phosphate glyceronetransferase, EC 2.2.1.2
   Glyceraldehyde3-phosphate + Sedoheptulose7-phosphate <=> D-fructose-6-phosphate + D-Erythrose4-phosphate  (cytosol)
   Genes: 272563_._8_._peg_._2218 or 272563_._8_._peg_._2446 or 272563_._8_._peg_._3250

3. 2-deoxy-D-ribose-5-phosphate acetaldehyde-lyase (D-glyceraldehyde-3-phosphate-forming), EC 4.1.2.4
   deoxyribose-5-phosphate <=> Acetaldehyde + Glyceraldehyde3-phosphate  (cytosol)
   Genes: 272563_._8_._peg_._1574

4. Sedoheptulose-7-phosphate:D-glyceraldehyde-3-phosphate glycolaldehyde transferase, EC 2.2.1.1
   Glyceraldehyde3-phosphate + Sedoheptulose7-phosphate <=> ribose-5-phosphate + D-Xylulose5-phosphate  (cytosol)
   Genes: (272563_._8_._peg_._2438 or 272563_._8_._peg_._3624) or (272563_._8_._peg_._2439 or 272563_._8_._peg_._3625)

5. ATP:D-ribose 5-phosphotransferase, EC 2.7.1.15
   ATP + D-Ribose <=> ADP + H+ + ribose-5-phosphate  (cytosol)
   Genes: 272563_._8_._peg_._320

6. ATP:D-ribose-5-phosphate diphosphotransferase, EC 2.7.6.1
   ATP + ribose-5-phosphate <=> AMP + H+ + PRPP  (cytosol)
   Genes: 272563_._8_._peg_._3682

7. D-Ribose 1,5-phosphomutase, EC 5.4.2.2, 5.4.2.7
   Ribose 1-phosphate <=> ribose-5-phosphate  (cytosol)
   Genes: 272563_._8_._peg_._1282 or (272563_._8_._peg_._2304 or 272563_._8_._peg_._3273)

8. D-Ribulose-5-phosphate 3-epimerase, EC 5.1.3.1
   D-Ribulose5-phosphate <=> D-Xylulose5-phosphate  (cytosol)
   Genes: 272563_._8_._peg_._2436 or 272563_._8_._peg_._2699 or 272563_._8_._peg_._3253

9. ATP:(R)-glycerate 2-phosphotransferase, EC 2.7.1.-, 2.7.1.165, 2.7.1.31
   ATP + Glycerate <=> ADP + H+ + 2-Phospho-D-glycerate  (cytosol)
   Genes: 272563_._8_._peg_._1421

10. 2-Deoxy-D-ribose 1-phosphate 1,5-phosphomutase, EC 5.4.2.7
   deoxyribose-1-phosphate <=> deoxyribose-5-phosphate  (cytosol)
   Genes: 272563_._8_._peg_._1282

11. Deoxyribokinase, EC 2.7.1.15
   ADP + H+ + deoxyribose-5-phosphate <=> ATP + Thyminose  (cytosol)
   Genes: 272563_._8_._peg_._320

Genes: 272563_._8_._peg_._3799, 272563_._8_._peg_._320, 272563_._8_._peg_._2436, 272563_._8_._peg_._2699, 272563_._8_._peg_._3253, 272563_._8_._peg_._1421, 272563_._8_._peg_._2218, 272563_._8_._peg_._2446, 272563_._8_._peg_._3250, 272563_._8_._peg_._1282, 272563_._8_._peg_._1574, 272563_._8_._peg_._3682, 272563_._8_._peg_._2438, 272563_._8_._peg_._3624, 272563_._8_._peg_._2439, 272563_._8_._peg_._3625, 272563_._8_._peg_._2304, 272563_._8_._peg_._3273